One subsystem of CL_bin_12_pep (JianfengLiu1/Biohydrogen_GEMs_iMeta), a genome-scale metabolic model of an organism or community that the file does not name: 8 reactions and 8 genes.
The model file names no subsystems; reactions are grouped by the subsystem or pathway that their identifiers have in BiGG, VMH, KEGG or MetaCyc, so a group may be only a fragment of its pathway.

1. DGTP:pyruvate 2-O-phosphotransferase, cytosol, EC 2.7.1.40
   DGDP + H+ + Phosphoenolpyruvate => DGTP + Pyruvate  (cytosol)
   Genes: CL_bin_12_GM001225

2. Deoxyadenosine kinase, EC 2.7.1.145, 2.7.1.74, 2.7.1.76
   ATP + Deoxyadenosine => ADP + DAMP + H+  (cytosol)
   Genes: CL_bin_12_GM001476 or CL_bin_12_GM001553

3. Deoxyguanosine kinase, EC 2.7.1.113, 2.7.1.145, 2.7.1.74
   ATP + Deoxyguanosine => ADP + DGMP + H+  (cytosol)
   Genes: CL_bin_12_GM001476 or CL_bin_12_GM001553

4. GDPDPKE
   ATP + GTP + 6 H+ => AMP + PppGpp  (cytosol)
   Genes: CL_bin_12_GM001376

5. GDTPR
   H2O + PppGpp => 8 H+ + Phosphate + Guanosine 3',5'-bis(diphosphate)  (cytosol)
   Genes: CL_bin_12_GM000492 or CL_bin_12_GM001376

6. Ribosylpyrimidine nucleosidase, EC 3.2.2.1, 3.2.2.8
   Guanosine + H2O => Guanine + D-Ribose  (cytosol)
   Genes: CL_bin_12_GM000032 or CL_bin_12_GM000827

7. Nucleoside diphosphate kinase  ATPIDP, EC 2.7.4.6
   ATP + IDP <=> ADP + ITP  (cytosol)
   Genes: CL_bin_12_GM001112

8. DATP:pyruvate O2-phosphotransferase Purine metabolism EC:2.7.1.40
   DADP + H+ + Phosphoenolpyruvate => DATP + Pyruvate  (cytosol)
   Genes: CL_bin_12_GM001225

Genes: CL_bin_12_GM001225, CL_bin_12_GM001476, CL_bin_12_GM001553, CL_bin_12_GM001376, CL_bin_12_GM000492, CL_bin_12_GM000032, CL_bin_12_GM000827, CL_bin_12_GM001112

Subsystem: Purine metabolism